Riboflavin metabolism in Erysipelotrichaceae bacterium 3 1 53 (metagenomic species pangenome msp_0278)
Subsystem of Gut microbiome atlas model msp_0278, a genome-scale metabolic model of Erysipelotrichaceae bacterium 3 1 53 (metagenomic species pangenome msp_0278). It holds 6 reactions.
The model file names no subsystems; reactions are grouped by the subsystem or pathway that their identifiers have in BiGG, VMH, KEGG or MetaCyc, so a group may be only a fragment of its pathway.

reaction | equation | compartment | EC | gene rule | PMID
2,5-Diamino-6-hydroxy-4-(5-phosphoribosylamino)-pyrimidine | H2O + H+ + 2,5-Diamino-6-(5'-phosphoribosylamino)-4-pyrimidineone -> NH3 + 5-Amino-6--5-phosphoribosylaminouracil | cytosol | 3.5.4.26 | - | -
5-amino-6-(5-phosphoribitylamino)uracil:NADP+ 1'-oxidoreductase | NADPH + H+ + 5-Amino-6--5-phosphoribosylaminouracil -> NADP + 5-Amino-6--5-phosphoribitylaminouracil | cytosol | 1.1.1.193 | - | -
pyrimidine phosphatase | H2O + 5-Amino-6--5-phosphoribitylaminouracil -> Phosphate + H+ + 4--1-D-Ribitylamino-5-aminouracil | cytosol | 3.1.3.- | - | -
ATP:FMN adenylyltransferase | ATP + FMN -> PPi + FAD | cytosol | 2.7.7.2 | - | -
Riboflavin-5-phosphate phosphohydrolase (acid optimum) | H2O + FMN -> Phosphate + H+ + Riboflavin | cytosol | 3.1.3.2 | - | -
ATP:riboflavin 5'-phosphotransferase | ATP + Riboflavin -> ADP + FMN | cytosol | 2.7.1.26 | - | -